Bacteroides caccae ATCC 43185 (cgj-tang/MAMBO_MCMC_run): Vitamin B6 metabolism
Organism: Bacteroides caccae ATCC 43185
5 reactions and 3 genes.
The model file names no subsystems; reactions are grouped by the subsystem or pathway that their identifiers have in BiGG, VMH, KEGG or MetaCyc, so a group may be only a fragment of its pathway.

1. NAD-dependent threonine 4-phosphate dehydrogenase (PHTHRDH), EC 1.1.1.262
   NAD+ + O-Phospho-4-hydroxy-L-threonine ⇌ 2-Amino-3-oxo-4-phosphonooxybutyrate + H+ + NADH  (cytosol)
   Genes: 0000000.0.peg.3338 [g530]

2. 4-hydroxythreonine-4-phosphate dehydrogenase (AMOPBHL), EC 1.1.1.262
   2-Amino-3-oxo-4-phosphonooxybutyrate + H+ → 3-Amino-2-oxopropyl phosphate + CO2  (cytosol)

3. pyridoxine 5-phosphate synthase (PDX5PSYN), EC 2.6.99.2
   3-Amino-2-oxopropyl phosphate + 1-deoxy-D-xylulose 5-phosphate → 2 H2O + H+ + Pyridoxine 5'-phosphate + phosphate  (cytosol)
   Genes: 0000000.0.peg.3212 [g505]

4. pyridoxine 5'-phosphate oxidase (PDX5PO), EC 1.4.3.5
   O2 + Pyridoxine 5'-phosphate → Hydrogen peroxide + Pyridoxal 5'-phosphate  (cytosol)
   Genes: 0000000.0.peg.2704 [g502]

5. pyridoxamine 5'-phosphate oxidase (PYAM5POr), EC 1.4.3.5
   H2O + O2 + Pyridoxamine 5'-phosphate → Hydrogen peroxide + Ammonium + Pyridoxal 5'-phosphate  (cytosol)
   Genes: 0000000.0.peg.2704 [g502]